phosphatidylcholine acyl editing in an organism or community that the file does not name
Subsystem of L_lactis_310 (DriesClose/Validation-PaRMMoSaHN), a genome-scale metabolic model of an organism or community that the file does not name. It holds 33 reactions and 1 gene.

1. Butanoate:CoA ligase (AMP-forming) (rxn00873_c0), EC 6.2.1.2, 6.2.1.3
   ATP + CoA + Butyrate → PPi + H+ + AMP + Butyryl-CoA  (cytosol)
   Genes: MAHDIM_04390
   KEGG R01176; MetaNetX MNXR106852

2. Palmitate:CoA ligase (AMP-forming) (rxn00947_c0), EC 6.2.1.2, 6.2.1.3
   ATP + CoA + Palmitate → PPi + H+ + AMP + Palmitoyl-CoA  (cytosol)
   Genes: MAHDIM_04390
   KEGG R01280; MetaNetX MNXR99153

3. FACOAL140(ISO) (rxn05247_c0), EC 6.2.1.2, 6.2.1.3
   ATP + CoA + fa1 → PPi + AMP + fa1coa  (cytosol)
   Genes: MAHDIM_04390

4. FACOAL150(anteiso) (rxn05248_c0), EC 6.2.1.2, 6.2.1.3
   ATP + CoA + fa4 → PPi + AMP + fa4coa  (cytosol)
   Genes: MAHDIM_04390

5. FACOAL150(ISO) (rxn05249_c0), EC 6.2.1.2, 6.2.1.3
   ATP + CoA + fa3 → PPi + AMP + fa3coa  (cytosol)
   Genes: MAHDIM_04390

6. FACOAL160(ISO) (rxn05250_c0), EC 6.2.1.2, 6.2.1.3
   ATP + CoA + fa6 → PPi + AMP + fa6coa  (cytosol)
   Genes: MAHDIM_04390

7. FACOAL170(anteiso) (rxn05251_c0), EC 6.2.1.2, 6.2.1.3
   ATP + CoA + fa12 → PPi + AMP + fa12coa  (cytosol)
   Genes: MAHDIM_04390

8. FACOAL170(ISO) (rxn05252_c0), EC 6.2.1.2, 6.2.1.3
   ATP + CoA + fa11 → PPi + AMP + fa11coa  (cytosol)
   Genes: MAHDIM_04390

9. acyl-coenzyme A ligase (rxn05736_c0), EC 6.2.1.2, 6.2.1.3
   ATP + CoA + Myristic acid → PPi + H+ + AMP + Myristoyl-CoA  (cytosol)
   Genes: MAHDIM_04390

10. fatty-acid-CoA ligase (decanoate transport via vectoral Co-A coupling) (rxn08448_c0), EC 6.2.1.2, 6.2.1.3
   ATP [cytosol] + CoA [cytosol] + H+ [extracellular space] + Decanoate [extracellular space] → PPi [cytosol] + 2 H+ [cytosol] + AMP [cytosol] + Decanoyl-CoA [cytosol]
   Genes: MAHDIM_04390

11. fatty-acid-CoA ligase (dodecanoate transport via vectoral Co-A coupling) (rxn08449_c0), EC 6.2.1.2, 6.2.1.3
   ATP [cytosol] + CoA [cytosol] + H+ [extracellular space] + ddca [extracellular space] → PPi [cytosol] + 2 H+ [cytosol] + AMP [cytosol] + Lauroyl-CoA [cytosol]
   Genes: MAHDIM_04390

12. fatty-acid-CoA ligase (tetradecanoate transport via vectoral Co-A coupling) (rxn08450_c0), EC 6.2.1.2, 6.2.1.3
   ATP [cytosol] + CoA [cytosol] + H+ [extracellular space] + Myristic acid [extracellular space] → PPi [cytosol] + 2 H+ [cytosol] + AMP [cytosol] + Myristoyl-CoA [cytosol]
   Genes: MAHDIM_04390

13. fatty-acid-CoA ligase (tetradecenoate transport via vectoral Co-A coupling) (rxn08451_c0), EC 6.2.1.2, 6.2.1.3
   ATP [cytosol] + CoA [cytosol] + H+ [extracellular space] + tetradecenoate [extracellular space] → PPi [cytosol] + H+ [cytosol] + AMP [cytosol] + Tetradecenoyl-CoA [cytosol]
   Genes: MAHDIM_04390

14. fatty-acid-CoA ligase (hexadecanoate transport via vectoral Co-A coupling) (rxn08452_c0), EC 6.2.1.2, 6.2.1.3
   ATP [cytosol] + CoA [cytosol] + H+ [extracellular space] + Palmitate [extracellular space] → PPi [cytosol] + 2 H+ [cytosol] + AMP [cytosol] + Palmitoyl-CoA [cytosol]
   Genes: MAHDIM_04390

15. fatty-acid-CoA ligase (hexadecenoate transport via vectoral Co-A coupling) (rxn08453_c0), EC 6.2.1.2, 6.2.1.3
   ATP [cytosol] + CoA [cytosol] + H+ [extracellular space] + hexadecenoate [extracellular space] → PPi [cytosol] + H+ [cytosol] + AMP [cytosol] + Hexadecenoyl-CoA [cytosol]
   Genes: MAHDIM_04390

16. fatty-acid-CoA ligase (octadecanoate transport via vectoral Co-A coupling) (rxn08454_c0), EC 6.2.1.2, 6.2.1.3
   ATP [cytosol] + CoA [cytosol] + H+ [extracellular space] + ocdca [extracellular space] → PPi [cytosol] + 2 H+ [cytosol] + AMP [cytosol] + strcoa [cytosol]
   Genes: MAHDIM_04390

17. fatty-acid-CoA ligase (octadecenoate transport via vectoral Co-A coupling) (rxn08455_c0), EC 6.2.1.2, 6.2.1.3
   ATP [cytosol] + CoA [cytosol] + H+ [extracellular space] + octadecenoate [extracellular space] → PPi [cytosol] + H+ [cytosol] + AMP [cytosol] + Octadecenoyl-CoA [cytosol]
   Genes: MAHDIM_04390

18. fatty-acid-CoA ligase (hexanoate transport via vectoral Co-A coupling) (rxn08456_c0), EC 6.2.1.2, 6.2.1.3
   ATP [cytosol] + CoA [cytosol] + H+ [extracellular space] + Hexanoate [extracellular space] → PPi [cytosol] + 2 H+ [cytosol] + AMP [cytosol] + Hexanoyl-CoA [cytosol]
   Genes: MAHDIM_04390

19. fatty-acid-CoA ligase (octanoate transport via vectoral Co-A coupling) (rxn08457_c0), EC 6.2.1.2, 6.2.1.3
   ATP [cytosol] + CoA [cytosol] + H+ [extracellular space] + octanoate [extracellular space] → PPi [cytosol] + 2 H+ [cytosol] + AMP [cytosol] + Octanoyl-CoA [cytosol]
   Genes: MAHDIM_04390

20. octanoyl-CoA ligase (rxn09444_c0), EC 6.2.1.2, 6.2.1.3
   ATP + CoA + octanoate → PPi + H+ + AMP + Octanoyl-CoA  (cytosol)
   Genes: MAHDIM_04390
   MetaNetX MNXR99205

21. fatty-acid--CoA ligase (octadecynoate) (rxn09447_c0), EC 6.2.1.2, 6.2.1.3
   ATP + CoA + octadecynoate → PPi + AMP + Octadecynoyl-CoA  (cytosol)
   Genes: MAHDIM_04390

22. acyl-coenzyme A ligase (rxn09449_c0), EC 6.2.1.2, 6.2.1.3
   ATP + CoA + ocdca → PPi + H+ + AMP + strcoa  (cytosol)
   Genes: MAHDIM_04390
   MetaNetX MNXR99164

23. acyl-coenzyme A ligase (rxn09452_c0), EC 6.2.1.2, 6.2.1.3
   ATP + CoA + ddca → PPi + H+ + AMP + Lauroyl-CoA  (cytosol)
   Genes: MAHDIM_04390
   MetaNetX MNXR120051

24. fatty-acid--CoA ligase (decanoate), peroxisomal (rxn09453_c0), EC 6.2.1.2, 6.2.1.3
   ATP + CoA + Decanoate → PPi + H+ + AMP + Decanoyl-CoA  (cytosol)
   Genes: MAHDIM_04390
   MetaNetX MNXR118203

25. fatty-acid--CoA ligase (Iso-C16:1) (rxn10019_c0), EC 6.2.1.2, 6.2.1.3
   ATP + CoA + Fatty acid (Iso-C16:1) ⇌ PPi + H+ + AMP + Iso-C16:1 CoA  (cytosol)
   Genes: MAHDIM_04390

26. fatty-acid--CoA ligase (anteiso-C17:1) (rxn10020_c0), EC 6.2.1.2, 6.2.1.3
   ATP + CoA + Fatty acid (Anteiso-C17:1) ⇌ PPi + H+ + AMP + Anteiso-C17:1 CoA  (cytosol)
   Genes: MAHDIM_04390

27. fatty-acid--CoA ligase (Iso-C17:1) (rxn10021_c0), EC 6.2.1.2, 6.2.1.3
   ATP + CoA + Fatty acid (Iso-C17:1) ⇌ PPi + H+ + AMP + Iso-C17:1 CoA  (cytosol)
   Genes: MAHDIM_04390

28. fatty-acid--CoA ligase (Iso-C14:0) (rxn10404_c0), EC 6.2.1.2, 6.2.1.3
   ATP + CoA + fa1 → PPi + AMP + Iso-C14:0 CoA  (cytosol)
   Genes: MAHDIM_04390

29. fatty-acid--CoA ligase (anteiso-C15:0) (rxn10405_c0), EC 6.2.1.2, 6.2.1.3
   ATP + CoA + fa4 → PPi + AMP + Anteiso-C15:0 CoA  (cytosol)
   Genes: MAHDIM_04390

30. fatty-acid--CoA ligase (Iso-C15:0) (rxn10406_c0), EC 6.2.1.2, 6.2.1.3
   ATP + CoA + fa3 → PPi + AMP + Iso-C15:0 CoA  (cytosol)
   Genes: MAHDIM_04390

31. fatty-acid--CoA ligase (Iso-C16:0) (rxn10407_c0), EC 6.2.1.2, 6.2.1.3
   ATP + CoA + fa6 → PPi + AMP + Iso-C16:0 CoA  (cytosol)
   Genes: MAHDIM_04390

32. fatty-acid--CoA ligase (Iso-C17:0) (rxn10409_c0), EC 6.2.1.2, 6.2.1.3
   ATP + CoA + fa11 → PPi + AMP + Iso-C17:0 CoA  (cytosol)
   Genes: MAHDIM_04390

33. acyl coa transferase (c18:1(c9)) (rxn12282_c0), EC 6.2.1.2, 6.2.1.3
   ATP + CoA + Oleate → PPi + H+ + AMP + cis-octadec-9-enoyl-coa  (cytosol)
   Genes: MAHDIM_04390
   MetaNetX MNXR122919